Phospholipid Biosynthesis;Phosphatidylethanolamine and phosphatidylserine metabolism;Phosphatidylcholine metabolism in an organism or community that the file does not name
Subsystem of pviv (Chenmengpin/computational-biology), a genome-scale metabolic model of an organism or community that the file does not name. It holds 13 reactions and 1 gene.

1. choline phosphotransferase (C16:0, C16:0)
   CDPcholine + diacylglycerol(plasmodium,C16:0,C16:0) -> CMP + H+ + phosphatidylcholine(plasmodium,C16:0,C16:0)  (cytosol)
   Genes: PVX_114515

2. choline phosphotransferase (C16:0, C18:1)
   CDPcholine + diacylglycerol(plasmodium,C16:0,C18:1) -> CMP + H+ + phosphatidylcholine(plasmodium,C16:0,C18:1)  (cytosol)
   Genes: PVX_114515

3. choline phosphotransferase (C16:0, C18:2)
   CDPcholine + diacylglycerol(plasmodium,C16:0,C18:2) -> CMP + H+ + phosphatidylcholine(plasmodium,C16:0,C18:2)  (cytosol)
   Genes: PVX_114515

4. choline phosphotransferase (C18:1, C18:1)
   CDPcholine + diacylglycerol(plasmodium,C18:1,C18:1) -> CMP + H+ + phosphatidylcholine(plasmodium,C18:1,C18:1)  (cytosol)
   Genes: PVX_114515

5. choline phosphotransferase (C18:1, C18:2)
   CDPcholine + diacylglycerol(plasmodium,C18:1,C18:2) -> CMP + H+ + phosphatidylcholine(plasmodium,C18:1,C18:2)  (cytosol)
   Genes: PVX_114515

6. choline phosphotransferase (C18:2, C18:2)
   CDPcholine + diacylglycerol(plasmodium,C18:2,C18:2) -> CMP + H+ + phosphatidylcholine(plasmodium,C18:2,C18:2)  (cytosol)
   Genes: PVX_114515

7. ethanolamine phosphotransferase (C16:0,C16:0)
   CDPethanolamine + diacylglycerol(plasmodium,C16:0,C16:0) -> CMP + H+ + phosphatidylethanolamine(plasmodium,C16:0,C16:0)  (cytosol)
   Genes: PVX_114515

8. ethanolamine phosphotransferase (C16:0,C18:1)
   CDPethanolamine + diacylglycerol(plasmodium,C16:0,C18:1) -> CMP + H+ + phosphatidylethanolamine(plasmodium,C16:0,C18:1)  (cytosol)
   Genes: PVX_114515

9. ethanolamine phosphotransferase (C16:0,C18:2)
   CDPethanolamine + diacylglycerol(plasmodium,C16:0,C18:2) -> CMP + H+ + phosphatidylethanolamine(plasmodium,C16:0,C18:2)  (cytosol)
   Genes: PVX_114515

10. ethanolamine phosphotransferase (C18:1,C18:1)
   CDPethanolamine + diacylglycerol(plasmodium,C18:1,C18:1) -> CMP + H+ + phosphatidylethanolamine(plasmodium,C18:1,C18:1)  (cytosol)
   Genes: PVX_114515

11. ethanolamine phosphotransferase (C18:1,C18:2)
   CDPethanolamine + diacylglycerol(plasmodium,C18:1,C18:2) -> CMP + H+ + phosphatidylethanolamine(plasmodium,C18:1,C18:2)  (cytosol)
   Genes: PVX_114515

12. ethanolamine phosphotransferase (C18:2,C18:2)
   CDPethanolamine + diacylglycerol(plasmodium,C18:2,C18:2) -> CMP + H+ + phosphatidylethanolamine(plasmodium,C18:2,C18:2)  (cytosol)
   Genes: PVX_114515

13. Serine Decarboxylase
   H+ + L-Serine -> CO2 + Ethanolamine  (cytosol)